One subsystem of 2014_09_19_dead (marichards/methanococcus), a genome-scale metabolic model of an organism or community that the file does not name: 7 reactions and 8 genes.
The model file names no subsystems; reactions are grouped by the subsystem or pathway that their identifiers have in BiGG, VMH, KEGG or MetaCyc, so a group may be only a fragment of its pathway.

reaction | equation | compartment | EC | gene rule | PMID
(S)-malate:NAD+ oxidoreductase | L-Malate + NAD <=> H + Oxaloacetate + NADH | cytosol | 1.1.1.37 | mmp0645 | -
Citrate oxaloacetate-lyase ((pro-3S)-CH2COO- -> acetyl-CoA) | H + CoA + Citrate <=> Acetyl-CoA + H2O + Oxaloacetate | cytosol | 2.3.3.1, 2.3.3.3, 4.1.3.7 | - | -
(S)-Malate hydro-lyase | L-Malate <=> Fumarate + H2O | cytosol | 4.2.1.2 | mmp0130 or mmp1548 | -
Succinate:CoA ligase (ADP-forming) | CoA + Succinate + ATP <=> Phosphate + ADP + Succinyl-CoA | cytosol | 6.2.1.4, 6.2.1.5 | mmp1105 and mmp0955 | -
Pyruvate:carbon-dioxide ligase (ADP-forming) | ATP + H2CO3 + Pyruvate => H + Phosphate + Oxaloacetate + ADP | cytosol | 6.4.1.1 | mmp0340 and mmp0341 | -
Citrate hydrolase | Citrate <=> H2O + cis-Aconitate | cytosol | 4.2.1.3, 4.2.1.4 | mmp1480 | -
Isocitrate hydrolase | H2O + cis-Aconitate <=> D-threo-Isocitrate | cytosol | 4.2.1.3 | mmp1480 | -

Subsystem: Citrate cycle (TCA cycle)